One subsystem of E. coli iJR904 (bioasp/meneco-pp), a genome-scale metabolic model of an organism or community that the file does not name: 7 reactions.
The model file names no subsystems; reactions are grouped by the subsystem or pathway that their identifiers have in BiGG, VMH, KEGG or MetaCyc, so a group may be only a fragment of its pathway.

1. Imidazole-glycerol-3-phosphate synthase, EC 2.4.2.-, 4.1.3.-, 4.3.2.
   gln-L + 5-[(5-phospho-1-deoxyribulos-1-ylamino)methylideneamino]-1-(5-phosphoribosyl)imidazole-4-carboxamide -> H+ + glu-L + D-erythro-1-(Imidazol-4-yl)glycerol 3-phosphate + 5-Amino-1-(5-Phospho-D-ribosyl)imidazole-4-carboxamide  (cytosol)

2. Imidazoleglycerol-phosphate dehydratase, EC 4.2.1.19
   D-erythro-1-(Imidazol-4-yl)glycerol 3-phosphate -> 3-(Imidazol-4-yl)-2-oxopropyl phosphate + H2O  (cytosol)

3. Histidinol-phosphate transaminase, EC 2.6.1.9
   glu-L + 3-(Imidazol-4-yl)-2-oxopropyl phosphate -> 2-Oxoglutarate + L-Histidinol phosphate  (cytosol)

4. Histidinol-phosphatase, EC 3.1.3.15
   H2O + L-Histidinol phosphate -> Phosphate + L-Histidinol  (cytosol)

5. Histidinol dehydrogenase, EC 1.1.1.23
   H2O + L-Histidinol + 2 NAD+ -> 3 H+ + his-L + 2 NADH  (cytosol)

6. Phosphoribosylpyrophosphate synthetase, EC 2.7.6.1
   ATP C10H12N5O13P3 + Alpha-D-Ribose 5-phosphate <-> H+ + AMP C10H12N5O7P + 5-Phospho-alpha-D-ribose 1-diphosphate  (cytosol)

7. ATP phosphoribosyltransferase, EC 2.4.2.17
   ATP C10H12N5O13P3 + 5-Phospho-alpha-D-ribose 1-diphosphate -> 1-(5-Phosphoribosyl)-ATP + Diphosphate  (cytosol)

Subsystem: Histidine metabolism